Cardiolipin Biosynthesis CL(13:0/14:0/i-14:0/a-17:0) (SMP0225737)

Organism: Homo sapiens
Category: Metabolite Pathway / Metabolic

Summary:
Cardiolipin (CL) is an important component of the inner mitochondrial membrane where it constitutes about 20% of the total lipid composition. It is essential for the optimal function of numerous enzymes that are involved in mitochondrial energy metabolism (Wikipedia). Cardiolipin biosynthesis occurs mainly in the mitochondria, but there also exists an alternative synthesis route for CDP-diacylglycerol that takes place in the endoplasmic reticulum. This second route may supplement this pathway. All membrane-localized enzymes are coloured dark green in the image. First, dihydroxyacetone phosphate (or glycerone phosphate) from glycolysis is used by the cytosolic enzyme glycerol-3-phosphate dehydrogenase [NAD(+)] to synthesize sn-glycerol 3-phosphate. Second, the mitochondrial outer membrane enzyme glycerol-3-phosphate acyltransferase esterifies an acyl-group to the sn-1 position of sn-glycerol 3-phosphate to form 1-acyl-sn-glycerol 3-phosphate (lysophosphatidic acid or LPA). Third, the enzyme 1-acyl-sn-glycerol-3-phosphate acyltransferase converts LPA into phosphatidic acid (PA or 1,2-diacyl-sn-glycerol 3-phosphate) by esterifying an acyl-group to the sn-2 position of the glycerol backbone. PA is then transferred to the inner mitochondrial membrane to continue cardiolipin synthesis. Fourth, magnesium-dependent phosphatidate cytidylyltransferase catalyzes the conversion of PA into CDP-diacylglycerol. Fifth, CDP-diacylglycerol--glycerol-3-phosphate 3-phosphatidyltransferase synthesizes phosphatidylglycerophosphate (PGP). Sixth, phosphatidylglycerophosphatase and protein-tyrosine phosphatase dephosphorylates PGP to form phosphatidylglycerol (PG). Last, cardiolipin synthase catalyzes the synthesis of cardiolipin by transferring a phosphatidyl group from a second CDP-diacylglycerol to PG. It requires a divalent metal cation cofactor.

Reactions among these elements:
1. Dihydroxyacetone phosphate + NADH => Glycerol 3-phosphate + NAD; catalyst: Glycerol-3-phosphate dehydrogenase [NAD(+)], cytoplasmic (GPD1)

Proteins:
Glycerol-3-phosphate dehydrogenase [NAD(+)], cytoplasmic (GPD1, P21695); 1-Acyl-sn-glycerol-3-phosphate acyltransferase epsilon (AGPAT5, Q9NUQ2); Phosphatidate cytidylyltransferase 2 (CDS2, O95674); CDP-diacylglycerol--glycerol-3-phosphate 3-phosphatidyltransferase, mitochondrial (PGS1, Q32NB8); Phosphatidylglycerophosphatase and protein-tyrosine phosphatase 1 (PTPMT1, Q8WUK0); Cardiolipin synthase (CRLS1, Q9UJA2); Glycerol-3-phosphate acyltransferase

Genes in the diagram:
GPAM

Metabolites:
CDP-DG(i-14:0/a-17:0); Coenzyme A; Cytidine monophosphate; Cytidine triphosphate; Dihydroxyacetone phosphate; Glycerol 3-phosphate; Hydrogen Ion; NAD; NADH; PG(16:0/16:0); Phosphate; Pyrophosphate; Tetradecanoyl-CoA ; Tridecanoyl-CoA; Water

References:
PMID 16678169, PMID 21173190, PMID 22409430, PMID 18238778, PMID 24549054, PMID 7772607, PMID 14702039, PMID 17974005